Valine, leucine, and isoleucine metabolism in an organism or community that the file does not name
Subsystem of rsol (cdanielmachado/carveme), a genome-scale metabolic model of an organism or community that the file does not name. It holds 19 reactions and 18 genes.
The model file names no subsystems; reactions are grouped by the subsystem or pathway that their identifiers have in BiGG, VMH, KEGG or MetaCyc, so a group may be only a fragment of its pathway.

1. 3-hydroxyisobutyryl-CoA hydrolase, EC 3.1.2.4
   H2O + (S)-3-Hydroxyisobutyryl-CoA -> CoA + H+ + 3-Hydroxy-2-methylpropanoate  (cytosol)
   Genes: WP_011003946.1

2. 3-hydroxyisobutyrate dehydrogenase, EC 1.1.1.35
   NAD+ + 3-Hydroxy-2-methylpropanoate -> H+ + NADH + (S)-Methylmalonate semialdehyde  (cytosol)
   Genes: WP_011003947.1

3. Acetolactate synthase, EC 2.2.1.6
   H+ + 2 Pyruvate -> (S)-2-Acetolactate + CO2  (cytosol)
   Genes: WP_011001302.1 or WP_011002008.1 or (WP_003261911.1 and WP_011002008.1)

4. Ketol-acid reductoisomerase (2,3-dihydroxy-3-methylbutanoate), EC 1.1.1.86
   (R)-2,3-Dihydroxy-3-methylbutanoate + NADP+ <-> (S)-2-Acetolactate + H+ + NADPH  (cytosol)
   Genes: WP_011002007.1

5. Acyl CoA dehydrogenase  isobutyryl CoA, EC 1.3.99.2
   O2 + 2 Isobutyryl-CoA -> 2 H2O + 2 2-Methylprop-2-enoyl-CoA  (cytosol)
   Genes: WP_011003985.1

6. Dihydroxy-acid dehydratase (2,3-dihydroxy-3-methylbutanoate), EC 4.2.1.9
   (R)-2,3-Dihydroxy-3-methylbutanoate -> 3-Methyl-2-oxobutanoate + H2O  (cytosol)
   Genes: WP_011002332.1

7. 2-isopropylmalate synthase, EC 2.3.3.13
   3-Methyl-2-oxobutanoate + Acetyl-CoA + H2O -> 3-Carboxy-3-hydroxy-4-methylpentanoate + CoA + H+  (cytosol)
   Genes: WP_011002004.1 or WP_011003634.1

8. 2-isopropylmalate hydratase, EC 4.2.1.33
   2-Isopropylmaleate + H2O <-> 3-Carboxy-3-hydroxy-4-methylpentanoate  (cytosol)
   Genes: WP_011001925.1 and WP_011001926.1

9. Valine transaminase, EC 2.6.1.6
   2-Oxoglutarate + L-Valine <-> 3-Methyl-2-oxobutanoate + L-Glutamate  (cytosol)
   Genes: WP_011000525.1 or WP_011004606.1

10. Isoleucine transaminase, EC 2.6.1.42
   2-Oxoglutarate + L-Isoleucine <-> (S)-3-Methyl-2-oxopentanoate + L-Glutamate  (cytosol)
   Genes: WP_011000525.1 or WP_011004606.1

11. Leucine transaminase, EC 2.6.1.67
   2-Oxoglutarate + L-Leucine <-> 4-Methyl-2-oxopentanoate + L-Glutamate  (cytosol)
   Genes: WP_011004606.1

12. Leucine transaminase (irreversible), EC 2.6.1.67
   4-Methyl-2-oxopentanoate + L-Glutamate -> 2-Oxoglutarate + L-Leucine  (cytosol)
   Genes: WP_011000525.1

13. 3-isopropylmalate dehydrogenase, EC 1.1.1.85
   3-Carboxy-2-hydroxy-4-methylpentanoate + NAD+ -> 3-Carboxy-4-methyl-2-oxopentanoate + H+ + NADH  (cytosol)
   Genes: WP_043876750.1

14. 2-Oxo-4-methyl-3-carboxypentanoate decarboxylation, EC 1.1.1.85
   3-Carboxy-4-methyl-2-oxopentanoate + H+ -> 4-Methyl-2-oxopentanoate + CO2  (cytosol)
   Genes: none (spontaneous)

15. 3-isopropylmalate dehydratase, EC 4.2.1.33
   3-Carboxy-2-hydroxy-4-methylpentanoate <-> 2-Isopropylmaleate + H2O  (cytosol)
   Genes: WP_011001925.1 and WP_011001926.1

16. L-threonine deaminase, EC 4.3.1.19
   L-Threonine -> 2-Oxobutanoate + Ammonium  (cytosol)
   Genes: WP_011000410.1 or WP_011000900.1 or WP_011004763.1

17. 2-aceto-2-hydroxybutanoate synthase, EC 2.2.1.6
   2-Oxobutanoate + H+ + Pyruvate -> (S)-2-Aceto-2-hydroxybutanoate + CO2  (cytosol)
   Genes: WP_011001302.1 or WP_011002008.1 or (WP_003261911.1 and WP_011002008.1)

18. Ketol-acid reductoisomerase (2-Acetolactate), EC 1.1.1.86
   (S)-2-Aceto-2-hydroxybutanoate + H+ + NADPH <-> (R)-2,3-Dihydroxy-3-methylpentanoate + NADP+  (cytosol)
   Genes: WP_011002007.1

19. Dihydroxy-acid dehydratase (2,3-dihydroxy-3-methylpentanoate), EC 4.2.1.9
   (R)-2,3-Dihydroxy-3-methylpentanoate -> (S)-3-Methyl-2-oxopentanoate + H2O  (cytosol)
   Genes: WP_011002332.1